One subsystem of Path2Models BMID000000142441, a genome-scale metabolic model of Pseudomonas aeruginosa M18: 10 reactions and 9 genes.
The model assigns no subsystems; reactions are grouped by the KEGG pathway of their KEGG reaction, so a group may be only a fragment of its pathway. Arrows are two-way because the pipeline did not curate directions.

1. glycine oxidase, EC 1.4.3.19
   2-iminoacetate ⇌ glycine  (intracellular)
   Genes: PAM18_4641
   KEGG R07463

2. L-cysteine:[ThiI] sulfurtransferase, EC 2.8.1.7
   L-cysteine zwitterion + [Enzyme]-cysteine ⇌ L-alanine zwitterion + [Enzyme]-S-sulfanylcysteine  (intracellular)
   Genes: PAM18_1124 or PAM18_2982
   KEGG R07460

3. R07461
   [Enzyme]-S-sulfanylcysteine + C15813 ⇌ C15814  (intracellular)
   Genes: PAM18_5232
   KEGG R07461

4. ATP:4-amino-2-methyl-5-phosphomethylpyrimidine phosphotransferase, EC 2.7.4.7
   2-Methyl-4-amino-5-hydroxymethylpyrimidine diphosphate + ADP ⇌ ATP + 4-amino-2-methyl-5-phosphonatomethylpyrimidine(2-)  (intracellular)
   Genes: PAM18_0964
   KEGG R04509

5. ATP:4-amino-5-hydroxymethyl-2-methylpyrimidine 5-phosphotransferase, EC 2.7.1.49
   H(+) + ADP + 4-amino-2-methyl-5-phosphonatomethylpyrimidine(2-) ⇌ ATP + 4-amino-5-hydroxymethyl-2-methylpyrimidine  (intracellular)
   Genes: PAM18_0964
   KEGG R03471

6. R03472
   4-amino-5-hydroxymethyl-2-methylpyrimidine ⇌ 5-amino-1-(5-phosphonato-D-ribosyl)imidazol-3-ium  (intracellular)
   Genes: PAM18_5084
   KEGG R03472

7. 2-methyl-4-amino-5-hydroxymethylpyrimidine-diphosphate:4-methyl-5-(2-phosphoethyl)-thiazole 2-methyl-4-aminopyridine-5-methenyltransferase, EC 2.5.1.3
   H(+) + 2-Methyl-4-amino-5-hydroxymethylpyrimidine diphosphate + 4-methyl-5-(2-phosphonatooxyethyl)thiazole(2-) ⇌ diphosphate(3-) + thiamine(1+) monophosphate(2-)  (intracellular)
   Genes: PAM18_0963
   KEGG R03223

8. ATP:thiamin-phosphate phosphotransferase, EC 2.7.4.16
   ATP + thiamine(1+) monophosphate(2-) ⇌ ADP + Thiamine diphosphate  (intracellular)
   Genes: PAM18_0889
   KEGG R00617

9. Thiamin diphosphate phosphohydrolase, EC 3.6.1.15
   H2O + Thiamine diphosphate ⇌ H(+) + thiamine(1+) monophosphate(2-) + phosphate  (intracellular)
   Genes: PAM18_0889
   KEGG R00615

10. 1-Deoxy-D-xylulose-5-phosphate pyruvate-lyase (carboxylating), EC 2.2.1.7
   H(+) + pyruvate + D-glyceraldehyde 3-phosphate ⇌ CO(2) + 1-deoxy-D-xylulose 5-phosphate(2-)  (intracellular)
   Genes: PAM18_0896
   KEGG R05636

Subsystem: Thiamine metabolism